Alanine and aspartate metabolism in Escherichia coli 99 0848
Subsystem of AGORA2 Escherichia coli 99 0848, a genome-scale metabolic model of Escherichia coli 99 0848, version 2.01. It holds 14 reactions and 19 genes.

1. Alanine Racemase, EC 5.1.1.1
   L-alanine ⇌ D-alanine  (cytosol)
   Genes: 1005431.3.1789.peg or 1005431.3.4912.peg

2. D-alanine--D-alanine ligase (EC 6.3.2.4)
   2 D-alanine + ATP → ADP + D-Alanyl-D-alanine + H+ + phosphate  (cytosol)

3. D-Amino acid dehydrogenase, EC 1.4.99.1
   D-alanine + FAD + H2O → FADH2 + Ammonium + Pyruvate  (cytosol)
   Genes: EC990848_RS15830 or WP_001266908.1

4. N-Acetyl-L-Aspartate Amidohydrolase, EC 3.5.1.15
   N-acetyl-L-aspartate(2-) + H2O → Acetate + L-aspartate  (cytosol)
   Genes: EC990848_RS13080

5. Argininosuccinate Synthase, EC 6.3.4.5
   L-aspartate + ATP + L-citrulline → AMP + N(omega)-(L-Arginino)succinate + H+ + Diphosphate  (cytosol)
   Genes: 1005431.3.3984_23.peg

6. Argininosuccinate Lyase, EC 4.3.2.1
   N(omega)-(L-Arginino)succinate ⇌ L-arginine + Fumarate  (cytosol)
   Genes: 1005431.3.1738_25.peg or 1005431.3.206_26.peg

7. Asparagine Synthase (Glutamine-Hydrolysing), EC 6.3.5.4
   L-aspartate + ATP + L-glutamine + H2O → AMP + L-asparagine + L-glutamate + H+ + Diphosphate  (cytosol)
   Genes: 1005431.3.958_11.peg

8. L Aspartate ammonia ligase ADP forming
   L-aspartate + ATP + Ammonium ⇌ ADP + L-asparagine + H+ + phosphate  (cytosol)
   Genes: EC990848_RS06715

9. L-Asparagine:hydroxylamine gamma-aspartyltransferase
   L-asparagine + H+ + Hydroxylamine ⇌ L-Aspartylhydroxamate + Ammonium  (cytosol)
   Genes: WP_000785835.1

10. L-Asparagine Amidohydrolase / Cyanoamino Acid Metabolism / Nitrogen Metabolism Ec:3.5.1.1 Ec:3.5.1.38
   L-asparagine + H2O → L-aspartate + Ammonium  (cytosol)
   Genes: 1005431.3.2391_16.peg or 1005431.3.3742_15.peg

11. asparagine synthetase, EC 6.3.1.1
   L-aspartate + ATP + Ammonium → AMP + L-asparagine + H+ + Diphosphate  (cytosol)
   Genes: 1005431.3.4641.peg

12. L-aspartase, EC 4.3.1.1
   L-aspartate → Fumarate + Ammonium  (cytosol)
   Genes: WP_000069437.1 or EC990848_RS01230

13. Aspartate Transaminase, EC 2.6.1.1
   2-Oxoglutarate + L-aspartate ⇌ L-glutamate + Oxaloacetate  (cytosol)
   Genes: 1005431.3.1260.peg

14. threo-3-hydroxy-L-aspartate ammonia-lyase
   threo-3-Hydroxy-L-aspartate ⇌ Ammonium + Oxaloacetate  (cytosol)
   Genes: EC990848_RS19170 or WP_000695037.1

Genes: 1005431.3.1789.peg, 1005431.3.4912.peg, 1005431.3.1738_25.peg, 1005431.3.206_26.peg, 1005431.3.3984_23.peg, 1005431.3.958_11.peg, 1005431.3.4641.peg, EC990848_RS06715, WP_000069437.1, EC990848_RS01230, 1005431.3.1260.peg, EC990848_RS15830, WP_001266908.1, WP_000785835.1, EC990848_RS13080, EC990848_RS19170, WP_000695037.1, 1005431.3.2391_16.peg, 1005431.3.3742_15.peg